# Cardiolipin Biosynthesis CL(14:1(11Z)/16:0/16:1(11Z)/24:1(11Z)) (PW009993)

Organism: Saccharomyces cerevisiae S288C
Source: YMDB

## Proteins
Probable 1-acyl-sn-glycerol-3-phosphate acyltransferase (SLC1, YDL052C, P33333); Glycerol-3-phosphate O-acyltransferase 1 (GPT1, YBL011W, P32784); Glycerol-3-phosphate O-acyltransferase 2 (GPT2, YKR067W, P36148); Lysophospholipid acyltransferase (ALE1, YOR175C, Q08548); CDP-diacylglycerol--glycerol-3-phosphate 3-phosphatidyltransferase (PGS1, YCL004W, P25578); Phosphatidate cytidylyltransferase (CDS1, YBR029C, P38221); Cardiolipin synthase (CRD1, YDL142C, Q07560); Lipase 5 (TGL5, YOR081C, Q12043); Lipase 4 (TGL4, YKR089C, P36165); Phosphatidylglycerophosphatase GEP4, mitochondrial (GEP4, YHR100C, P38812); Taz1p (N1NWI7); Cld1p (N1P9W4); Mitochondrial distribution and morphology protein 35 (MDM35, YKL053C-A, O60200); Mitochondrial distribution and morphology protein 10 (MDM10, YAL010C, P18409); Maintenance of mitochondrial morphology protein 1 (MMM1, YLL006W, P41800); Mitochondrial distribution and morphology protein 34 (MDM34, YGL219C, P53083); Phosphatidate cytidylyltransferase, mitochondrial (TAM41, YGR046W, P53230); Protein UPS1, mitochondrial (UPS1, YLR193C, Q05776); Lysophosphatidic acid:oleoyl-CoA acyltransferase 1 (LOA1, YPR139C, Q06508); Mitochondrial distribution and morphology protein 12 (MDM12, YOL009C, Q92328)

## Metabolites
Coenzyme A; Glycerol 3-phosphate; Pyrophosphate; LPA(16:0/0:0); Cytidine triphosphate; Palmityl-CoA; Dihydroxyacetone phosphate; Cytidine monophosphate; NADPH; NADP; hexadec-2-enoyl-CoA; palmitoyl-CoA; hydron; water; phosphate; PA(16:0/16:1(9Z)); CL(14:1(11Z)/16:0/16:1(11Z)/24:1(11Z)); 1-MLCL(0:0/16:0/16:0/16:0); 2-MLCL(16:0/16:0/16:0/0:0); CDP-DG(14:1(11Z)/16:0); CDP-DG(16:1(11Z)/24:1(11Z)); PA(14:1(11Z)/16:0); PGP(14:1(11Z)/16:0); PG(14:1(11Z)/16:0); Glycerone phosphate

## Reactions of these enzymes among the pathway's metabolites
1. PA(14:1(11Z)/16:0) + Hydrogen Ion + Cytidine triphosphate => Pyrophosphate + CDP-DG(14:1(11Z)/16:0); enzyme: Phosphatidate cytidylyltransferase (CDS1), Phosphatidate cytidylyltransferase, mitochondrial (TAM41)
2. CDP-DG(14:1(11Z)/16:0) + Glycerol 3-phosphate => PGP(14:1(11Z)/16:0) + Hydrogen Ion + Cytidine monophosphate; enzyme: CDP-diacylglycerol--glycerol-3-phosphate 3-phosphatidyltransferase (PGS1)
3. PGP(14:1(11Z)/16:0) + Water => Phosphate + PG(14:1(11Z)/16:0); enzyme: Phosphatidylglycerophosphatase GEP4, mitochondrial (GEP4)
4. PG(14:1(11Z)/16:0) + CDP-DG(16:1(11Z)/24:1(11Z)) => Cytidine monophosphate + Hydrogen Ion + CL(14:1(11Z)/16:0/16:1(11Z)/24:1(11Z)); enzyme: Cardiolipin synthase (CRD1)
5. CL(14:1(11Z)/16:0/16:1(11Z)/24:1(11Z)) => 1-MLCL(0:0/16:0/16:0/16:0); enzyme: Cld1p (N1P9W4)
6. 2-MLCL(16:0/16:0/16:0/0:0) => CL(14:1(11Z)/16:0/16:1(11Z)/24:1(11Z)); enzyme: Taz1p (N1NWI7)